Propanoate metabolism in Phoenicibacter congonensis
Subsystem of 1944646.3 (emmamglass/ProbioticsAndWomensHealth), a genome-scale metabolic model of Phoenicibacter congonensis. It holds 4 reactions and 10 genes.
The model file names no subsystems; reactions are grouped by the subsystem or pathway that their identifiers have in BiGG, VMH, KEGG or MetaCyc, so a group may be only a fragment of its pathway.
Identifiers like aeq:AEQU_0997 are KEGG genes, often of other species, which seem to stand in for this genome's matching genes.

- Propionate + ATP ⇌ Propionyl phosphate + ADP in the cytosol. ATP:propanoate phosphotransferase (EC 2.7.2.1, 2.7.2.15), encoded by aeq:AEQU_0997.
- Phosphate + Propionyl-CoA ⇌ CoA + Propionyl phosphate in the cytosol. PTAALT-RXN (EC 2.3.1.-, 2.3.1.222, 2.3.1.8), encoded by cbac:JI75_03665.
- 2-Hydroxybutyrate + NAD ⇌ NADH + H+ + 2-Oxobutyrate in the cytosol. 2-Hydroxybutyrate:NAD+ oxidoreductase (EC 1.1.1.27), encoded by gpa:GPA_06890.
- CoA + 2-Oxobutyrate + 2 Oxidizedferredoxin ⇌ Propionyl-CoA + CO2 + H+ + 2 Reducedferredoxin in the cytosol. 2-oxobutanoate:ferredoxin 2-oxidoreductase (CoA-propanoylating) (EC 1.2.7.1, 1.2.7.2), encoded by aar:Acear_0037 or eyy:EGYY_23140 or toc:Toce_2139 or gpa:GPA_10310 or dth:DICTH_1983 or ddt:AAY81_05205 or cno:NT01CX_0146.